# Taurine and hypotaurine metabolism - Propionibacterium freudenreichii subsp. freudenreichii DSM 20271
KEGG pathway pfre00430
Organism: Propionibacterium freudenreichii subsp. freudenreichii DSM 20271 (Prokaryotes > Bacteria > Actinomycetota > Propionibacterium)
The steps and any description are KEGG's general ones. This genome's genes are matched to them by orthology.
Class: Metabolism > Metabolism of other amino acids

## Phosphate acetyltransferase-acetate kinase pathway, acetyl-CoA => acetate (module M00579, complete in this genome)
(1) Acetyl-CoA <=> Acetyl phosphate. Acetyl-CoA + Orthophosphate <=> CoA + Acetyl phosphate (R00230, EC 2.3.1.8). Catalysed by phosphate acetyltransferase: RM25_0079.
(2) Acetyl phosphate <=> Acetate. ATP + Acetate <=> ADP + Acetyl phosphate (R00315, EC 2.7.2.1). Catalysed by acetate kinase: RM25_0078.

## Further reactions
* L-Cysteate => Taurine. L-Cysteate <=> Taurine + CO2 (R01682, EC 4.1.1.15). Catalysed by glutamate decarboxylase: RM25_2222.
* L-Alanine <=> Pyruvate. L-Alanine + NAD+ + H2O <=> Pyruvate + Ammonia + NADH + H+ (R00396, EC 1.4.1.1). Catalysed by alanine dehydrogenase: RM25_0045.
* 3-Sulfino-L-alanine => Hypotaurine. 3-Sulfino-L-alanine <=> Hypotaurine + CO2 (R02466, EC 4.1.1.15). Catalysed by glutamate decarboxylase: RM25_2222.

## Compounds on the reference map, across all species
Pyruvate; Acetyl-CoA; L-Glutamate; 2-Oxoglutarate; Acetate; L-Alanine; Acetaldehyde; Sulfite; L-Cysteine; Acetyl phosphate; Taurine; L-Cysteate; Hypotaurine; Sulfoacetaldehyde; 3-Sulfino-L-alanine; Cysteamine; Taurocyamine; N-Phosphotaurocyamine; Taurocholate; 2-Hydroxyethanesulfonate; 5-L-Glutamyl-taurine; Aminoacetaldehyde; Sulfoacetate; Sulfoacetyl-CoA

## Modules complete in this genome
* Phosphate acetyltransferase-acetate kinase pathway, acetyl-CoA => acetate (M00579)

## Related pathways
* Cysteine and methionine metabolism; Cyanoamino acid metabolism; Glutathione metabolism; Pyruvate metabolism; Sulfur metabolism
